One subsystem of AGORA 1.03 Lactobacillus delbrueckii subsp. bulgaricus ATCC 11842, a genome-scale metabolic model of Lactobacillus delbrueckii subsp. bulgaricus ATCC 11842: 4 reactions and 6 genes.

reaction | equation | compartment | EC | gene rule | PMID
Adenine Phosphoribosyltransferase | Adenine + 5-Phospho-alpha-D-ribose 1-diphosphate → AMP + Diphosphate | cytosol | 2.4.2.7, 2.4.2.8 | 390333.10.peg.1197 or 390333.10.peg.314 | -
Guanine Phosphoribosyltransferase | Guanine + 5-Phospho-alpha-D-ribose 1-diphosphate → GMP + Diphosphate | cytosol | 2.4.2.22, 2.4.2.7, 2.4.2.8 | 390333.10.peg.493 | -
Hypoxanthine Phosphoribosyltransferase (Hypoxanthine) | Hypoxanthine + 5-Phospho-alpha-D-ribose 1-diphosphate → IMP + Diphosphate | cytosol | 2.4.2.8 | 390333.10.peg.493 | -
uracil phosphoribosyltransferase | 5-Phospho-alpha-D-ribose 1-diphosphate + uracil → Diphosphate + UMP | cytosol | 2.4.2.9 | (390333.10.peg.655 or 390333.10.peg.1506 or 390333.10.peg.1909) and (390333.10.peg.1506 or 390333.10.peg.1909) | -

Genes: 390333.10.peg.1197, 390333.10.peg.314, 390333.10.peg.493, 390333.10.peg.655, 390333.10.peg.1506, 390333.10.peg.1909

Subsystem: Nucleotide salvage pathway